Oribacterium_sp._P6A1_[OrispP6A1_FD]-draft (thh32/MiMiC2): PWY66-429
Organism: Oribacterium sp. P6A1
10 reactions and 5 genes.

reaction | equation | compartment | EC | gene rule | PMID
rxn00533_c0: Acetyl-CoA:carbon-dioxide ligase (ADP-forming) | ATP + Acetyl-CoA + H2CO3 → Phosphate + H+ + ADP + Malonyl-CoA | cytosol | 6.4.1.2 | scaffold00002_68250_69590 and scaffold00013_69639_71045 and scaffold00013_65523_66872 | -
rxn05465_c0: Malonyl-CoA:[acyl-carrier-protein] S-malonyltransferase | Malonyl-CoA + ACP → CoA + Malonyl-acyl-carrierprotein- | cytosol | 2.3.1.39 | - | -
rxn05343_c0: Octanoyl-[acyl-carrier protein]:malonyl-[acyl-carrier-protein] C-acyltransferase (decarboxylating) | H+ + Octanoyl-ACP + Malonyl-acyl-carrierprotein- → CO2 + 3-oxodecanoyl-acp + ACP | cytosol | 2.3.1.179, 2.3.1.41 | scaffold00004_110_1354 or scaffold00056_2963_3994 | -
rxn05349_c0: acetyl-CoA:[acyl-carrier-protein] S-acetyltransferase | Acetyl-CoA + ACP ⇌ CoA + Acetyl-ACP | cytosol | 2.3.1.180 | scaffold00056_2963_3994 | -
rxn05347_c0: Acyl-[acyl-carrier-protein]:malonyl-[acyl-carrier-protein] C-acyltransferase (decarboxylating) | H+ + Malonyl-acyl-carrierprotein- + Acetyl-ACP → CO2 + Acetoacetyl-ACP + ACP | cytosol | 2.3.1.179, 2.3.1.41 | scaffold00004_110_1354 or scaffold00056_2963_3994 | -
rxn05344_c0: Tetradecanoyl-[acyl-carrier protein]:malonyl-[acyl-carrier-protein] C-acyltransferase (decarboxylating) | H+ + Malonyl-acyl-carrierprotein- + Myristoyl-ACP → CO2 + 3-oxohexadecanoyl-acp + ACP | cytosol | 2.3.1.179, 2.3.1.41 | scaffold00004_110_1354 or scaffold00056_2963_3994 | -
rxn05345_c0: dodecanoyl-[acyl-carrier-protein]:malonyl-[acyl-carrier-protein] C-acyltransferase (decarboxylating) | H+ + Malonyl-acyl-carrierprotein- + Dodecanoyl-ACP → CO2 + 3-oxotetradecanoyl-acp + ACP | cytosol | 2.3.1.179, 2.3.1.41 | scaffold00004_110_1354 or scaffold00056_2963_3994 | -
rxn05346_c0: butyryl-[acyl-carrier protein]:malonyl-[acyl-carrier-protein] C-acyltransferase (decarboxylating) | H+ + Malonyl-acyl-carrierprotein- + Butyryl-ACP → CO2 + 3-Oxohexanoyl-[acp] + ACP | cytosol | 2.3.1.179, 2.3.1.41 | scaffold00004_110_1354 or scaffold00056_2963_3994 | -
rxn05348_c0: Decanoyl-[acyl-carrier protein]:malonyl-[acyl-carrier-protein] C-acyltransferase (decarboxylating) | H+ + Malonyl-acyl-carrierprotein- + Decanoyl-ACP → CO2 + 3-oxododecanoyl-acp + ACP | cytosol | 2.3.1.179, 2.3.1.41 | scaffold00004_110_1354 or scaffold00056_2963_3994 | -
rxn05350_c0: hexanoyl-[acyl-carrier protein]:malonyl-[acyl-carrier-protein] C-acyltransferase (decarboxylating) | H+ + Malonyl-acyl-carrierprotein- + Hexanoyl-ACP → CO2 + 3-oxooctanoyl-acp + ACP | cytosol | 2.3.1.179, 2.3.1.41 | scaffold00004_110_1354 or scaffold00056_2963_3994 | -

Genes: scaffold00002_68250_69590, scaffold00013_69639_71045, scaffold00013_65523_66872, scaffold00004_110_1354, scaffold00056_2963_3994